gapfilled_cpd00008_c0 (C-CoMP-STC/GEM-mit1002): Phenylalanine, tyrosine and tryptophan biosynthesis
Organism: an organism or community that the file does not name
20 reactions and 17 genes.
The model file names no subsystems; reactions are grouped by the subsystem or pathway that their identifiers have in BiGG, VMH, KEGG or MetaCyc, so a group may be only a fragment of its pathway.

1. ATP:shikimate 3-phosphotransferase (rxn01739_c0), EC 2.7.1.71
   ATP + Shikimate -> ADP + H+ + 3-phosphoshikimate  (cytosol)
   Genes: 432

2. Phosphoenolpyruvate:3-phosphoshikimate 5-O-(1-carboxyvinyl)-transferase (rxn02476_c0), EC 2.5.1.19
   Phosphoenolpyruvate + 3-phosphoshikimate <-> Phosphate + 5-O--1-Carboxyvinyl-3-phosphoshikimate  (cytosol)
   Genes: 1275 or 2106

3. 5-O-(1-Carboxyvinyl)-3-phosphoshikimate phosphate-lyase (chorismate-forming) (rxn01255_c0), EC 4.2.3.5
   5-O--1-Carboxyvinyl-3-phosphoshikimate -> Phosphate + Chorismate  (cytosol)
   Genes: 1194

4. Chorismate pyruvate-lyase (amino-accepting) (rxn00727_c0), EC 4.1.3.27
   L-Glutamine + Chorismate -> Pyruvate + L-Glutamate + H+ + Anthranilate  (cytosol)
   Genes: 1377 and 1376

5. N-(5-Phospho-D-ribosyl)anthranilate:pyrophosphate phosphoribosyl-transferase (rxn00791_c0), EC 2.4.2.18
   Anthranilate + PRPP -> PPi + H+ + N-5-phosphoribosyl-anthranilate  (cytosol)
   Genes: 1375

6. N-(5-Phospho-beta-D-ribosyl)anthranilate ketol-isomerase (rxn02508_c0), EC 5.3.1.24
   N-5-phosphoribosyl-anthranilate <-> 1-(2-carboxyphenylamino)-1-deoxyribulose 5-phosphate  (cytosol)
   Genes: 1374

7. 1-(2-Carboxyphenylamino)-1-deoxy-D-ribulose-5-phosphate carboxy-lyase(cyclizing) (rxn02507_c0), EC 4.1.1.48
   H+ + 1-(2-carboxyphenylamino)-1-deoxyribulose 5-phosphate -> H2O + CO2 + Indoleglycerol phosphate  (cytosol)
   Genes: 1374

8. (1S,2R)-1-C-(indol-3-yl)glycerol 3-phosphate D-glyceraldehyde-3-phosphate-lyase (rxn01682_c0), EC 4.1.2.8, 4.2.1.20
   Indoleglycerol phosphate <-> Glyceraldehyde3-phosphate + indol  (cytosol)
   Genes: 1373 and 1372

9. L-serine hydro-lyase (adding indole; L-tryptophan-forming) (rxn00474_c0), EC 4.2.1.122, 4.2.1.20
   L-Serine + indol -> H2O + L-Tryptophan  (cytosol)
   Genes: 1373 and 1372

10. Chorismate pyruvatemutase (rxn01256_c0), EC 5.4.99.5
   Chorismate -> Prephenate  (cytosol)
   Genes: 1276 or 1275 or 1276

11. Prephenate:NAD+ oxidoreductase(decarboxylating) (rxn01268_c0), EC 1.3.1.12
   NAD + Prephenate -> NADH + CO2 + p-hydroxyphenylpyruvate  (cytosol)
   Genes: 1275 or 2106

12. Prephenate:NADP+ oxidoreductase(decarboxylating) (rxn01269_c0), EC 1.3.1.13
   NADP + Prephenate -> NADPH + CO2 + p-hydroxyphenylpyruvate  (cytosol)
   Genes: 1275

13. prephenate hydro-lyase (decarboxylating; phenylpyruvate-forming) (rxn01000_c0), EC 4.2.1.51, 4.2.1.91
   H+ + Prephenate -> H2O + CO2 + Phenylpyruvate  (cytosol)
   Genes: 1276 or 1276 or 1275

14. chorismate pyruvate-lyase (amino-accepting; anthranilate-forming) (rxn00726_c0), EC 4.1.3.27
   NH3 + Chorismate -> H2O + Pyruvate + H+ + Anthranilate  (cytosol)
   Genes: 1377 and 1376

15. Shikimate:NADP+ 3-oxidoreductase (rxn01740_c0), EC 1.1.1.25, 1.1.1.282
   NADP + Shikimate <-> NADPH + H+ + 3-Dehydroshikimate  (cytosol)
   Genes: 28

16. 3-Dehydroshikimate hydro-lyase (rxn01188_c0), EC 4.2.1.118
   3-Dehydroshikimate -> H2O + Protocatechuate  (cytosol)
   Genes: 1984

17. Phosphoenolpyruvate:D-erythrose-4-phosphate C-(1-carboxyvinyl)transferase (phosphate hydrolysing, 2-carboxy-2-oxoethyl-forming) (rxn01332_c0), EC 2.5.1.54, 4.1.2.15
   H2O + Phosphoenolpyruvate + D-Erythrose4-phosphate -> Phosphate + DAHP  (cytosol)
   Genes: 1343 and 1274

18. 2-Dehydro-3-deoxy-D-arabino-heptonate 7-phosphate phosphate-lyase (cyclyzing) (rxn02212_c0), EC 4.2.3.4
   DAHP -> Phosphate + 5-Dehydroquinate  (cytosol)
   Genes: 431

19. 3-Dehydroquinate hydro-lyase (rxn02213_c0), EC 4.2.1.10
   5-Dehydroquinate -> H2O + 3-Dehydroshikimate  (cytosol)
   Genes: 3820

20. L-arogenate:NAD+ oxidoreductase (rxn00525_c0), EC 1.3.1.43, 1.3.1.79
   NAD + Pretyrosine -> NADH + CO2 + L-Tyrosine  (cytosol)
   Genes: 1275

Genes: 1373, 1372, 432, 1275, 2106, 431, 1377, 1376, 1276, 28, 1194, 1984, 1374, 1375, 3820, 1343, 1274